Plasmodium knowlesi strain H_GCF_000006355.2.faa (wupeng1998/PEAR): Cell Envelope Biosynthesis
Organism: Plasmodium knowlesi strain H
25 reactions and 4 genes.
The model file names no subsystems; reactions are grouped by the subsystem or pathway that their identifiers have in BiGG, VMH, KEGG or MetaCyc, so a group may be only a fragment of its pathway.

1. D-alanine-D-alanine ligase (reversible), EC 6.3.2.4
   2 D-Alanine + ATP ⇌ ADP + D-Alanyl-D-alanine + H+ + Phosphate  (cytosol)
   Rhea 11224, 11225; KEGG R01150; MetaNetX MNXR95678

2. UDP-N-acetylmuramoyl-L-alanyl-D-glutamyl-meso-2,6-diaminopimeloyl-D-alanyl-D-alanine synthetase, EC 6.3.2.10
   D-Alanyl-D-alanine + ATP + UDP-N-acetylmuramoyl-L-alanyl-D-gamma-glutamyl-meso-2,6-diaminopimelate → ADP + H+ + Phosphate + UDP-N-acetylmuramoyl-L-alanyl-D-glutamyl-meso-2,6-diaminopimeloyl-D-alanyl-D-alanine  (cytosol)
   MetaNetX MNXR105094

3. Phospho-N-acetylmuramoyl-pentapeptide-transferase (meso-2,6-diaminopimelate), EC 2.7.8.13
   Undecaprenyl phosphate + UDP-N-acetylmuramoyl-L-alanyl-D-glutamyl-meso-2,6-diaminopimeloyl-D-alanyl-D-alanine → Undecaprenyl-diphospho-N-acetylmuramoyl-L-alanyl-D-glutamyl-meso-2,6-diaminopimeloyl-D-alanyl-D-alanine + UMP  (cytosol)
   MetaNetX MNXR102373

4. UDP-N-acetylglucosamine-N-acetylmuramyl-(pentapeptide)pyrophosphoryl-undecaprenol N-acetylglucosamine transferase, EC 2.4.1.227
   UDP-N-acetyl-D-glucosamine + Undecaprenyl-diphospho-N-acetylmuramoyl-L-alanyl-D-glutamyl-meso-2,6-diaminopimeloyl-D-alanyl-D-alanine → H+ + Undecaprenyl-diphospho-N-acetylmuramoyl-(N-acetylglucosamine)-L-ala-D-glu-meso-2,6-diaminopimeloyl-D-ala-D-ala + UDP  (cytosol)
   Rhea 31227, 31228; KEGG R05032, R06174; MetaNetX MNXR139325

5. Ethanolamine ammonia-lyase, EC 4.3.1.7
   Ethanolamine → Acetaldehyde + Ammonium  (cytosol)
   Rhea 15313, 15314; KEGG R00749; MetaNetX MNXR97968

6. Fatty-acid-CoA thioesterase (dodecanoate), EC 3.1.2.2
   Dodecanoyl-CoA (n-C12:0CoA) + H2O → Coenzyme A + Dodecanoate (n-C12:0) + H+  (cytosol)
   MetaNetX MNXR99128

7. Fatty-acid-CoA thioesterase (tetradecanoate), EC 3.1.2.2
   H2O + Tetradecanoyl-CoA (n-C14:0CoA) → Coenzyme A + H+ + Tetradecanoate (n-C14:0)  (cytosol)
   MetaNetX MNXR99129

8. Fatty-acid-CoA thioesterase (tetradecenoate)
   H2O + Tetradecenoyl-CoA (n-C14:1CoA) → Coenzyme A + H+ + Tetradecenoate (n-C14:1)  (cytosol)
   MetaNetX MNXR99130

9. Fatty-acid-CoA thioesterase (hexadecanoate), EC 3.1.2.2, 3.1.2.22
   H2O + Palmitoyl-CoA (n-C16:0CoA) → Coenzyme A + H+ + Hexadecanoate (n-C16:0)  (cytosol)
   Rhea 16645, 16646; KEGG R01274; MetaNetX MNXR99131

10. Fatty-acid-CoA thioesterase (hexadecenoate)
   H2O + Hexadecenoyl-CoA (n-C16:1CoA) → Coenzyme A + H+ + Hexadecenoate (n-C16:1)  (cytosol)
   MetaNetX MNXR99132

11. Acyl-[acyl-carrier-protein] synthetase  (n-C16:1)
   Acyl carrier protein + ATP + Hexadecenoate (n-C16:1) → AMP + Cis-hexadec-9-enoyl-[acyl-carrier protein] (n-C16:1) + Diphosphate  (cytosol)
   Genes: XP_002257950.1
   MetaNetX MNXR95143

12. Fatty-acid-CoA thioesterase (octadecenoate)
   H2O + Octadecenoyl-CoA (n-C18:1CoA) → Coenzyme A + H+ + Octadecenoate (n-C18:1)  (cytosol)
   MetaNetX MNXR99134

13. Fatty-acid-CoA thioesterase (octanoate)
   H2O + Octanoyl-CoA (n-C8:0CoA) → Coenzyme A + H+ + Octanoate (n-C8:0)  (cytosol)
   Rhea 30143, 30144; MetaNetX MNXR99140

14. UTP-glucose-1-phosphate uridylyltransferase (irreversible), EC 2.7.7.64, 2.7.7.9
   D-Glucose 1-phosphate + H+ + UTP → Diphosphate + UDPglucose  (cytosol)
   Genes: XP_002259641.1 or XP_002259919.1
   Rhea 19889, 19890; KEGG R00289; MetaNetX MNXR143121

15. GDP-mannose mannosyl hydrolase
   GDP-D-mannose + H2O → GDP + H+ + D-Mannose  (cytosol)
   Rhea 28102, 28103; MetaNetX MNXR100091

16. Glutamine-fructose-6-phosphate transaminase, EC 2.6.1.16
   D-Fructose 6-phosphate + L-Glutamine → D-Glucosamine 6-phosphate + L-Glutamate  (cytosol)
   Genes: XP_002261768.1
   MetaNetX MNXR100107

17. Phosphoglucosamine mutase, EC 5.4.2.10
   D-Glucosamine 1-phosphate ⇌ D-Glucosamine 6-phosphate  (cytosol)
   Rhea 23424, 23425; KEGG R02060; MetaNetX MNXR102526

18. UDP-N-acetylenolpyruvoylglucosamine reductase, EC 1.3.1.98
   H+ + Nicotinamide adenine dinucleotide phosphate - reduced + UDP-N-acetyl-3-O-(1-carboxyvinyl)-D-glucosamine → Nicotinamide adenine dinucleotide phosphate + UDP-N-acetylmuramate  (cytosol)
   Rhea 12248, 12249; KEGG R03192; MetaNetX MNXR141027

19. UDP-N-acetylmuramoyl-L-alanine synthetase, EC 6.3.2.8
   L-Alanine + ATP + UDP-N-acetylmuramate → ADP + H+ + Phosphate + UDP-N-acetylmuramoyl-L-alanine  (cytosol)
   Rhea 23372, 23373; KEGG R03193; MetaNetX MNXR141024

20. UDP-N-acetylmuramoyl-L-alanyl-D-glutamate synthetase, EC 6.3.2.9
   ATP + D-Glutamate + UDP-N-acetylmuramoyl-L-alanine → ADP + H+ + Phosphate + UDP-N-acetylmuramoyl-L-alanyl-D-glutamate  (cytosol)
   Rhea 16429, 16430; KEGG R02783; MetaNetX MNXR105038

21. UDP-N-acetylmuramoyl-L-alanyl-D-glutamyl-meso-2,6-diaminopimelate synthetase, EC 6.3.2.13
   Meso-2,6-Diaminoheptanedioate + ATP + UDP-N-acetylmuramoyl-L-alanyl-D-glutamate → ADP + H+ + Phosphate + UDP-N-acetylmuramoyl-L-alanyl-D-gamma-glutamyl-meso-2,6-diaminopimelate  (cytosol)
   MetaNetX MNXR105013

22. Glucosamine-1-phosphate N-acetyltransferase, EC 2.3.1.157, 2.3.1.4
   Acetyl-CoA + D-Glucosamine 1-phosphate → N-Acetyl-D-glucosamine 1-phosphate + Coenzyme A + H+  (cytosol)
   MetaNetX MNXR99841

23. UDP-N-acetylglucosamine diphosphorylase, EC 2.7.7.23
   N-Acetyl-D-glucosamine 1-phosphate + H+ + UTP → Diphosphate + UDP-N-acetyl-D-glucosamine  (cytosol)
   Genes: XP_002259641.1 or XP_002259919.1
   MetaNetX MNXR105033

24. Undecaprenyl-diphosphatase
   H2O + Undecaprenyl diphosphate → H+ + Phosphate + Undecaprenyl phosphate  (cytosol)
   Rhea 17069, 17070; MetaNetX MNXR105042

Boundary reactions, extracellular space, leaves the system: Undecaprenyl phosphate.

Genes: XP_002257950.1, XP_002259641.1, XP_002259919.1, XP_002261768.1